Bile acid metabolism in Staphylococcus epidermidis NIH08001
Subsystem of AGORA2 Staphylococcus epidermidis NIH08001, a genome-scale metabolic model of Staphylococcus epidermidis NIH08001, version 2.01. It holds 3 reactions and 6 genes.

1. Glycodeoxycholate hydrolysis by bile salt hydrolase (EC 3.5.1.24) (GDCABSHe)
   Glycodeoxycholic Acid + H2O => deoxycholic acid + Glycine + H+  (extracellular space)
   Genes: HMPREF1390_RS08110 or aae [WP_001829380.1] or EQW00_RS01550 [WP_001831881.1]

2. rxn03289 (HC01459OR)
   3alpha,7alpha,12alpha,24-Tetrahydroxy-5beta-cholestanoyl-CoA + NAD+ <=> 3alpha,7alpha,12alpha-trihydroxy-24-oxo-5beta-cholestan-26-oyl-CoA(4-) + H+ + NADH  (cytosol)
   Genes: EQW00_RS03020 [WP_002438397.1] or HMPREF1390_RS02535 or HMPREF1390_RS04450

3. Taurodeoxycholate hydrolysis by bile salt hydrolase (EC 3.5.1.24) (TDCABSHe)
   H2O + Taurodeoxycholic acid => deoxycholic acid + Taurine  (extracellular space)
   Genes: EQW00_RS01550 [WP_001831881.1] or aae [WP_001829380.1] or HMPREF1390_RS08110

Genes: HMPREF1390_RS08110, aae, EQW00_RS01550, EQW00_RS03020, HMPREF1390_RS02535, HMPREF1390_RS04450